Path2Models BMID000000141534: Biosynthesis of unsaturated fatty acids
Organism: Desulfobulbus propionicus (strain ATCC 33891 / DSM 2032 / 1pr3)
8 reactions and 13 genes.
The model assigns no subsystems; reactions are grouped by the KEGG pathway of their KEGG reaction, so a group may be only a fragment of its pathway. Arrows are two-way because the pipeline did not curate directions.

reaction | equation | compartment | EC | gene rule | PMID
R07765 | H(+) + NADH(2-) + (2E)-Octadecenoyl-[acp] ⇌ Octadecanoyl-[acyl-carrier protein] + NAD(+) | intracellular | 1.3.1.93 | Despr_2663 | -
R07764 | H2O + (2E)-Octadecenoyl-[acp] ⇌ 3-Hydroxyoctadecanoyl-[acp] | intracellular | 4.2.1.134 | Despr_1312 or Despr_2664 | -
R07763 | H(+) + 3-Oxostearoyl-[acp] + NADPH ⇌ 3-Hydroxyoctadecanoyl-[acp] + NADP(+) | intracellular | 1.1.1.100 | Despr_2011 or Despr_2500 or Despr_2665 | -
R07759 | H(+) + 3-oxooctadecanoyl-CoA(4-) + NADPH ⇌ 3-hydroxyoctadecanoyl-CoA(4-) + NADP(+) | intracellular | 1.1.1.-, 1.1.1.211, 1.1.1.330 | Despr_2011 or Despr_2500 or Despr_2665 | -
R07762 | CO(2) + 3-Oxostearoyl-[acp] + holo-[acyl-carrier protein] ⇌ carboxyacetyl-[acyl-carrier protein] + palmitoyl-[acyl-carrier protein] | intracellular | 2.3.1.179, 2.3.1.199, 2.3.1.41 | Despr_2009 or Despr_2670 or Despr_3007 | -
Palmitoyl-CoA hydrolase | H2O + palmitoyl-CoA ⇌ H(+) + palmitate + CoA | intracellular | 3.1.2.2, 3.1.2.22 | Despr_0037 or Despr_0249 or Despr_1896 or Despr_2908 | -
Oleoyl-CoA hydrolase | H2O + oleoyl-CoA(4-) ⇌ H(+) + CoA + oleate | intracellular | 3.1.2.-, 3.1.2.2, 3.1.2.20 | Despr_0249 | -
Stearoyl-CoA hydrolase | H2O + stearoyl-CoA(4-) ⇌ H(+) + CoA + stearate | intracellular | 3.1.2.2, 3.1.2.20 | Despr_0249 | -

Genes: Despr_2663, Despr_1312, Despr_2664, Despr_2009, Despr_2670, Despr_3007, Despr_2011, Despr_2500, Despr_2665, Despr_0037, Despr_0249, Despr_1896, Despr_2908